One carbon pool by folate in an organism or community that the file does not name
Subsystem of workspaceFinalTests12thSep (franciscozorrilla/Chalmers-iGEM2018), a genome-scale metabolic model of an organism or community that the file does not name. It holds 3 reactions.

reaction | equation | compartment | EC | gene rule | PMID
R02301: 5-Formyltetrahydrofolate cyclo-ligase (ADP-forming) | ATP + 5-Formyltetrahydrofolate -> ADP + 5,10-Methenyltetrahydrofolate + Phosphate | system | 6.3.3.2 | - | -
R04326: rxn03005 | H2O + 5,10-Methenyltetrahydrofolate + 5'-Phosphoribosylglycinamide -> Tetrahydrofolate + 5'-Phosphoribosyl-N-formylglycinamide | system | 2.1.2.2 | - | -
R03189: 5-Formyltetrahydrofolate:L-glutamate N-formiminotransferase | L-Glutamate + 5-Formyltetrahydrofolate -> Tetrahydrofolate + N-Formyl-L-glutamate | system | 2.1.2.5 | - | -